AAA028P02 (celawson87/reverseEcology): One carbon pool by folate
Organism: an organism or community that the file does not name
5 reactions and 3 genes.
The model file names no subsystems; reactions are grouped by the subsystem or pathway that their identifiers have in BiGG, VMH, KEGG or MetaCyc, so a group may be only a fragment of its pathway.

1. 5-methyltetrahydrofolate:NADP+ oxidoreductase (rxn00910_c), EC 1.5.1.20
   NADP + 5-Methyltetrahydrofolate <=> NADPH + H+ + 5-10-Methylenetetrahydrofolate  (cytosol)
   Genes: AAA028P02_CDS_1090

2. 5-methyltetrahydrofolate:NAD+ oxidoreductase (rxn04954_c), EC 1.5.1.20
   NAD + 5-Methyltetrahydrofolate <=> NADH + H+ + 5-10-Methylenetetrahydrofolate  (cytosol)
   Genes: AAA028P02_CDS_1090

3. 5,10-methylenetetrahydrofolate:NADP+ oxidoreductase (rxn00907_c), EC 1.5.1.5
   NADP + 5-10-Methylenetetrahydrofolate <=> NADPH + 5-10-Methenyltetrahydrofolate  (cytosol)
   Genes: AAA028P02_CDS_1781 and AAA028P02_CDS_1781

4. 5,10-Methenyltetrahydrofolate 5-hydrolase(decyclizing) (rxn01211_c), EC 3.5.4.9
   H2O + 5-10-Methenyltetrahydrofolate <=> H+ + 10-Formyltetrahydrofolate  (cytosol)
   Genes: AAA028P02_CDS_1781 and AAA028P02_CDS_1781

5. 5-Formyltetrahydrofolate cyclo-ligase (ADP-forming) (rxn01653_c), EC 6.3.3.2
   ATP + 5-Formyltetrahydrofolate => ADP + Phosphate + 5-10-Methenyltetrahydrofolate  (cytosol)
   Genes: AAA028P02_CDS_1264